Lactobacillus delbrueckii subsp. lactis strain CNRZ226 (Tjmoutinho/Lactobacillus), a genome-scale metabolic model of Lactobacillus delbrueckii subsp. lactis: subsystems with one or two reactions
The model file names no subsystems; reactions are grouped by the subsystem or pathway that their identifiers have in BiGG, VMH, KEGG or MetaCyc, so a group may be only a fragment of its pathway.

Limonene and pinene degradation
- H2O + NAD + trans-2-Methyl-5-isopropylhexa-2,5-dienal <-> NADH + 2 H+ + trans-2-Methyl-5-isopropylhexa-2,5-dienoic acid in the cytosol. trans-2-Methyl-5-isopropylhexa-2,5-dienal dehydrogenase (EC 1.2.1.-), encoded by 29397_._11_._peg_._1120.
- H2O + NAD + cis-2-Methyl-5-isopropylhexa-2,5-dienal <-> NADH + 2 H+ + cis-2-Methyl-5-isopropylhexa-2,5-dienoic acid in the cytosol. cis-2-Methyl-5-isopropylhexa-2,5-dienal dehydrogenase (EC 1.2.1.-), encoded by 29397_._11_._peg_._1120.

S-adenosyl-L-methionine cycle I
- S-Ribosylhomocysteine -> Homocysteine + 4-5-dihydroxy-2-3-pentanedione in the cytosol. S-ribosylhomocysteine lyase (EC 4.4.1.21), encoded by 29397_._11_._peg_._669.

Methane metabolism
- ATP + D-fructose-6-phosphate <-> ADP + H+ + D-fructose-1,6-bisphosphate in the cytosol. ATP:D-fructose-6-phosphate 1-phosphotransferase (EC 2.7.1.11), encoded by (29397_._11_._peg_._1816 or 29397_._11_._peg_._1995) or (29397_._11_._peg_._1899 or 29397_._11_._peg_._1900).
- D-fructose-1,6-bisphosphate <-> Glycerone-phosphate + Glyceraldehyde3-phosphate in the cytosol. D-fructose-1,6-bisphosphate D-glyceraldehyde-3-phosphate-lyase (glycerone-phosphate-forming) (EC 4.1.2.13), encoded by 29397_._11_._peg_._1319.

homospermidine biosynthesis
- Putrescine + Spermidine <-> 1,3-Propanediamine + Homospermidine in the cytosol. Spermidine:putrescine 4-aminobutyltransferase (propane-1,3-diamine-forming) (EC 2.5.1.44, 2.5.1.45), encoded by 29397_._11_._peg_._1190.

(aminomethyl)phosphonate degradation
- H2O + PPi -> 2 Phosphate + H+ in the cytosol. diphosphate phosphohydrolase (EC 3.6.1.1), encoded by 29397_._11_._peg_._771.

Tropane, piperidine and pyridine alkaloid biosynthesis
- 2 Putrescine <-> NH3 + Homospermidine in the cytosol. Putrescine:putrescine 4-aminobutyltransferase (ammonia-forming) (EC 2.5.1.44), encoded by 29397_._11_._peg_._1190.

beta-Alanine metabolism
- H2O + N-Acetyl-beta-alanine <-> Acetate + beta-Alanine in the cytosol. N-Acetyl-beta-alanine amidohydrolase (EC 3.5.1.21), encoded by 29397_._11_._peg_._564.
- beta-Alanyl-CoA <-> NH3 + Acrylyl-CoA in the cytosol. beta-alanyl-CoA ammonia-lyase (acryloyl-CoA-forming) (EC 4.3.1.6), encoded by 29397_._11_._peg_._1785.

Phosphonate and phosphinate metabolism
- CTP + Ciliatine <-> PPi + H+ + CMPciliatine in the cytosol. CTP:ethanolamine-phosphate cytidylyltransferase (EC 2.7.7.14), encoded by 29397_._11_._peg_._1265.

Ascorbate and aldarate metabolism
- D-Mucic acid -> H2O + 5-Dehydro-4-deoxy-D-glucarate in the cytosol. galactarate hydro-lyase (5-dehydro-4-deoxy-D-glucarate-forming) (EC 4.2.1.42), encoded by 29397_._11_._peg_._1508.
- Phosphate + H+ + GDP-L-galactose <-> GDP + L-Galactose 1-phosphate in the cytosol. rxn07493 (EC 2.7.7.-, 2.7.7.69), encoded by 29397_._11_._peg_._1064.

Taurine and hypotaurine metabolism
- ATP + Acetate <-> ADP + Acetylphosphate in the cytosol. ATP:acetate phosphotransferase (EC 2.7.2.1, 2.7.2.15), encoded by 29397_._11_._peg_._115.
- Phosphate + Acetyl-CoA <-> CoA + Acetylphosphate in the cytosol. acetyl-CoA:phosphate acetyltransferase (EC 2.3.1.8), encoded by 29397_._11_._peg_._154.

pyruvate fermentation to opines
- H2O + NAD + beta-Alanopine <-> NADH + Pyruvate + H+ + beta-Alanine in the cytosol. N-(D-1-carboxyethyl)-beta-alanine:NAD+ oxidoreductase (beta-alanine-forming) (EC 1.5.1.26), encoded by 29397_._11_._peg_._9.

Phenylalanine metabolism
- NAD + CoA + Acetaldehyde <-> NADH + Acetyl-CoA + H+ in the cytosol. acetaldehyde:NAD+ oxidoreductase (CoA-acetylating) (EC 1.2.1.10), encoded by 29397_._11_._peg_._1618 or 29397_._11_._peg_._1737.
- L-Phenylalanine + H+ -> CO2 + Phenethylamine in the cytosol. L-phenylalanine carboxy-lyase (phenylethylamine-forming) (EC 4.1.1.28, 4.1.1.53), encoded by 29397_._11_._peg_._280.

Fatty Acid Degradation
- 2 Acetyl-CoA <-> CoA + Acetoacetyl-CoA in the cytosol. Acetyl-CoA:acetyl-CoA C-acetyltransferase (EC 2.3.1.9), encoded by 29397_._11_._peg_._1769 or 29397_._11_._peg_._1769.
- NAD + 1-Alcohol <-> NADH + H+ + RCHO in the cytosol. primary_alcohol:NAD+ oxidoreductase (EC 1.1.1.1, 1.1.1.71), encoded by 29397_._11_._peg_._1618 or 29397_._11_._peg_._1737 or 29397_._11_._peg_._826.

poly(ribitol phosphate) wall teichoic acid biosynthesis I (B. subtilis)
- UDP-N-acetyl-D-mannosamine + Undecaprenyl diphospho N-acetyl-glucosamine <-> UDP + N-Acetyl-beta-D-mannosaminyl-1,4-N-acetyl-D- glucosaminyldiphosphoundecaprenol in the cytosol. UDP-N-acetyl-D-mannosamine:N-acetyl-beta-D-glucosaminyldiphosphoundecaprenol beta-1,4-N-acetylmannosaminyltransferase (EC 2.4.1.187), encoded by 29397_._11_._peg_._325.

Steroid biosynthesis
- S-Adenosyl-L-methionine + Cycloartenol <-> S-Adenosyl-homocysteine + H+ + 24-Methylenecycloartanol in the cytosol. rxn07312 (EC 2.1.1.41), encoded by 29397_._11_._peg_._10.
- S-Adenosyl-L-methionine + Zymosterol <-> S-Adenosyl-homocysteine + H+ + Fecosterol in the cytosol. S-Adenosyl-L-methionine:zymosterol C-methyltransferase (EC 2.1.1.41), encoded by 29397_._11_._peg_._10.

fructan biosynthesis
- 2 Sucrose <-> D-Glucose + 1F-beta-D-Fructosylsucrose in the cytosol. sucrose:sucrose 1'-beta-D-fructosyltransferase (EC 2.4.1.99), encoded by 29397_._11_._peg_._447.

glycerol degradation I
- Glycerol [cytosol] <-> Glycerol [extracellular]. glycerol transport in/out via diffusion reversible, encoded by 29397_._11_._peg_._1505 or 29397_._11_._peg_._713.

citrate lyase activation
- ATP + Dephospho-CoA <-> Adenine + 2'-(5''-triphosphoribosyl)-3'-dephospho-CoA in the cytosol. ATP:3'-dephospho-CoA 5-triphosphoribosyltransferase (EC 2.4.2.52, 2.7.8.25), encoded by 29397_._11_._peg_._96.

Clavulanic acid biosynthesis
- L-Arginine + Glyceraldehyde3-phosphate <-> Phosphate + H+ + L-N2-(2-Carboxyethyl)arginine in the cytosol. rxn03762 (EC 2.5.1.66), encoded by 29397_._11_._peg_._417.

Carbon fixation in photosynthetic organisms
- Sedoheptulose 1,7-bisphosphate <-> Glycerone-phosphate + D-Erythrose4-phosphate in the cytosol. Sedoheptulose 1,7-bisphosphate D-glyceraldehyde-3-phosphate-lyase (EC 4.1.2.-, 4.1.2.13), encoded by 29397_._11_._peg_._1319.
- Phosphate + D-fructose-6-phosphate -> H2O + Acetylphosphate + D-Erythrose4-phosphate in the cytosol. D-fructose-6-phosphate D-erythrose-4-phosphate-lyase (adding phosphate; acetyl-phosphate-forming) (EC 4.1.2.22), encoded by 29397_._11_._peg_._251.

Synthesis and degradation of ketone bodies
- H2O + Acetyl-CoA + Acetoacetyl-CoA -> CoA + H+ + HMG-CoA in the cytosol. acetyl-CoA:acetoacetyl-CoA C-acetyltransferase (thioester-hydrolysing, carboxymethyl-forming) (EC 2.3.3.10, 4.1.3.5), encoded by 29397_._11_._peg_._1767.

Ether lipid metabolism
- CMP + 2 H+ + Plasmenylethanolamine <-> CDPethanolamine + 1-Alkenyl-2-acylglycerol in the cytosol. rxn07261 (EC 2.7.8.1), encoded by 29397_._11_._peg_._59.
- CDPethanolamine + 1-Alkyl-2-acylglycerol <-> CMP + 2 H+ + 1-Alkyl-2-acylglycerophosphoethanolamine in the cytosol. CDPethanolamine:1-alkyl-2-acylglycerol ethanolaminephosphotransferase (EC 2.7.8.1), encoded by 29397_._11_._peg_._59.

succinoglycan biosynthesis
- UDP-galactose + Undecaprenylphosphate <-> UMP + alpha-D-Galactosyl-diphosphoundecaprenol in the cytosol. UDP galactose:undecaprenyl-phosphate galactose phosphotransferase (EC 2.7.8.6), encoded by 29397_._11_._peg_._1465 or 29397_._11_._peg_._1536.

Polycyclic aromatic hydrocarbon degradation
- H2O + NAD + 1-Hydroxy-2-naphthaldehyde <-> NADH + 2 H+ + 1-Hydroxy-2-naphthoate in the cytosol. rxn03921 (EC 1.2.1.-), encoded by 29397_._11_._peg_._1120.
- H2O + NAD + o-Formylbenzoic acid <-> NADH + 2 H+ + Phthalate in the cytosol. 2-formylbenzoate:NAD+ oxidoreductase (EC 1.2.1.78), encoded by 29397_._11_._peg_._1120.

Lysine degradation
- 2-Oxo-6-aminocaproate -> H2O + H+ + delta1-Piperideine-2-carboxylate in the cytosol. 6-Amino-2-oxohexanoate cyclation, no gene assigned.
- H2O + NADP + Lysopine <-> NADPH + Pyruvate + L-Lysine + H+ in the cytosol. N2-(D-1-carboxylethyl)-L-lysine:NADP+ oxidoreductase (L-lysine-forming) (EC 1.5.1.16), encoded by 29397_._11_._peg_._1821.

Butanoate metabolism
- ACTN <-> (S)-Acetoin in the cytosol. (R)-Acetoin racemase (EC 5.1.2.4), encoded by 29397_._11_._peg_._255.

rubber biosynthesis
- Isopentenyldiphosphate + Farnesyldiphosphate -> PPi + H+ + trans,trans,cis-Geranylgeranyl diphosphate in the cytosol. Farnesyl diphosphate:Isopentenyl diphosphate farnesyl cistransferase (EC 2.5.1.-), encoded by 29397_._11_._peg_._1113.

Nitrogen metabolism
- H2O + NADP + Nitrite <-> NADPH + H+ + Nitrate in the cytosol. nitrite:NADP+ oxidoreductase (EC 1.7.1.2, 1.7.1.3), encoded by 29397_._11_._peg_._486.

sophoraflavanone G biosynthesis
- DMAPP + Leachianone G <-> PPi + H+ + Sophoraflavanone G in the cytosol. dimethylallyl-diphosphate:leachianone-G 2''-dimethylallyltransferase (EC 2.5.1.71), encoded by 29397_._11_._peg_._1242.

glycerol degradation V
- Phosphoenolpyruvate + Glycerone <-> Pyruvate + Glycerone-phosphate in the cytosol. Phosphoenolpyruvate:glycerone phosphotransferase (EC 2.7.1.121), encoded by 29397_._11_._peg_._1504 or 29397_._11_._peg_._1504 or (29397_._11_._peg_._1502 or 29397_._11_._peg_._1503) or 29397_._11_._peg_._1501.

heterolactic fermentation
- NAD + 6-Phospho-D-gluconate <-> NADH + CO2 + D-Ribulose5-phosphate in the cytosol. rxn11040 (EC 1.1.1.343, 1.1.1.44), encoded by 29397_._11_._peg_._1890.

ATP biosynthesis
- ADP [cytosol] + Phosphate [cytosol] + 4 H+ [extracellular] <-> H2O [cytosol] + ATP [cytosol] + 3 H+ [cytosol]. F(1)-ATPase (EC 3.6.3.14, 7.1.2.2), encoded by 29397_._11_._peg_._88 and 29397_._11_._peg_._89 and 29397_._11_._peg_._90 and 29397_._11_._peg_._91 and 29397_._11_._peg_._92.

D-Alanine metabolism
- L-Alanine <-> D-Alanine in the cytosol. alanine racemase (EC 5.1.1.1), encoded by 29397_._11_._peg_._412 or 29397_._11_._peg_._1430.
- ATP + 2 D-Alanine -> ADP + Phosphate + H+ + Ala-Ala in the cytosol. D-AlanineD-Alanine ligase (ADP-forming) (EC 6.3.2.4), no gene assigned.

Citrate cycle (TCA cycle)
- L-Malate <-> H2O + Fumarate in the cytosol. (S)-malate hydro-lyase (fumarate-forming) (EC 4.2.1.2), encoded by 29397_._11_._peg_._1363 or 29397_._11_._peg_._1364.

Lipopolysaccharide biosynthesis
- CTP + KDO -> PPi + H+ + CMP-KDO in the cytosol. CTP:3-deoxy-D-manno-octulosonate cytidylyltransferase (EC 2.7.7.38), encoded by 29397_._11_._peg_._1112.

superpathway of methylglyoxal degradation
- D-Lactate + Ubiquinone-8 -> Pyruvate + Ubiquinol-8 in the cytosol. D-lactate dehydrogenase (EC 1.1.-.-, 1.1.2.4, 1.1.5.-), encoded by 29397_._11_._peg_._11 or 29397_._11_._peg_._1454 or 29397_._11_._peg_._673 or 29397_._11_._peg_._785.

dibenzothiophene desulfurization
- H2O + 2'-Hydroxybiphenyl-2-sulfinate <-> Sulfite + 2-Biphenylol in the cytosol. 2'-hydroxybiphenyl-2-sulfinate sulfohydrolase (EC 3.13.1.3), encoded by 29397_._11_._peg_._573.

lactose degradation II
- H2O + 3-Ketolactose <-> beta-D-Glucose + 3-Keto-beta-D-galactose in the cytosol. 3-Ketolactose galactohydrolase (EC 3.2.1.23), encoded by 29397_._11_._peg_._980.

Carotenoid biosynthesis
- Violaxanthin <-> Neoxanthin in the cytosol. violaxanthin-neoxanthin isomerase (epoxide-opening) (EC 5.3.99.9), encoded by 29397_._11_._peg_._1559 or 29397_._11_._peg_._1969 or 29397_._11_._peg_._520.
- 9'-cis-Neoxanthin <-> 9-cis-Violaxanthin in the cytosol. violaxanthin-neoxanthin isomerase (epoxide-opening) (EC 5.3.99.9), encoded by 29397_._11_._peg_._1559 or 29397_._11_._peg_._1969 or 29397_._11_._peg_._520.

Cyanoamino acid metabolism
- (Z)-Phenylacetaldehyde oxime <-> H2O + Benzyl cyanide in the cytosol. (Z)-phenylacetaldehyde-oxime hydro-lyase (EC 4.99.1.7), encoded by 29397_._11_._peg_._412.

Metabolism of xenobiotics by cytochrome P450
- NADH + H+ + Chloral hydrate <-> H2O + NAD + Trichloroethanol in the cytosol. Trichloroethanol:NAD+ oxidoreductase (EC 1.1.1.1), encoded by 29397_._11_._peg_._1618 or 29397_._11_._peg_._1737 or 29397_._11_._peg_._826.

Glycerolipid metabolism
- ATP + Glycerol <-> ADP + H+ + Glycerol-3-phosphate in the cytosol. ATP:glycerol 3-phosphotransferase (EC 2.7.1.30), encoded by 29397_._11_._peg_._1354.
- NAD + Glycerol <-> NADH + H+ + D-Glyceraldehyde in the cytosol. Glycerol:NAD+ oxidoreductase (EC 1.1.1.-, 1.1.1.1, 1.1.1.21), encoded by 29397_._11_._peg_._1618 or 29397_._11_._peg_._1737 or 29397_._11_._peg_._826.

Glycosphingolipid biosynthesis - ganglio series
- CMP-N-acetylneuraminate + GM3 <-> CMP + H+ + GD3 in the cytosol. CMP-N-acetylneuraminate:alpha-N-acetylneuraminyl-2,3-beta-D-galactoside alpha-2,8-N-acetylneuraminyltransferase (EC 2.4.99.8), encoded by 29397_._11_._peg_._1179.
- H2O + GM1 <-> Galactose + GM2 in the cytosol. D-Galactosyl-N-acetyl-D-galactosaminyl-(N-acetylneuraminyl)-D- galactosyl-D-glucosylceramide galactohydrolase (EC 3.2.1.23), encoded by 29397_._11_._peg_._980.

L-methionine salvage from L-homocysteine
- Homocysteine + S-Methyl-L-methionine <-> 2 L-Methionine + H+ in the cytosol. S-methylmethionine homocysteine transmethylase (EC 2.1.1.10), encoded by 29397_._11_._peg_._454.

vicianin bioactivation
- Mandelonitrile + Vicianose <-> H2O + (R)-Vicianin in the cytosol. rxn02604 (EC 3.2.1.119), encoded by 29397_._11_._peg_._2042.

L-lysine biosynthesis V
- NADPH + H+ + N2-Acetyl-L-aminoadipyl-delta-phosphate -> NADP + Phosphate + N2-Acetyl-L-aminoadipate semialdehyde in the cytosol. rxn04658 (EC 1.2.1.-), encoded by 29397_._11_._peg_._1120.

Drug metabolism - other enzymes
- PRPP + 5-FU <-> PPi + 5-Fluorouridine monophosphate in the cytosol. 5-fluorouridine monophosphate:diphosphate phospho-alpha-D-ribosyl-transferase (EC 2.4.2.10), encoded by 29397_._11_._peg_._1202.
- H2O + H+ + 5'-Deoxy-5-fluorocytidine <-> NH3 + Doxifluridine in the cytosol. 5'-deoxy-5-fluorocytidine aminohydrolase (EC 3.5.4.5), encoded by 29397_._11_._peg_._1182.

C5-Branched dibasic acid metabolism
- CO2 + 2-Oxobutyrate <-> H+ + Methyloxaloacetate in the cytosol. methyloxaloacetate carboxy-lyase (2-oxobutanoate-forming) (EC 4.1.1.3), encoded by 29397_._11_._peg_._774.

sedoheptulose bisphosphate bypass
- ATP + Sedoheptulose7-phosphate <-> ADP + H+ + Sedoheptulose 1,7-bisphosphate in the cytosol. ATP:Sedoheptulose 7-phosphate 1-phosphotransferase (EC 2.7.1.11), encoded by (29397_._11_._peg_._1816 or 29397_._11_._peg_._1995) or (29397_._11_._peg_._1899 or 29397_._11_._peg_._1900).

pentose phosphate pathway (oxidative branch) I
- NADP + D-glucose-6-phosphate <-> NADPH + H+ + 6-phospho-D-glucono-1-5-lactone in the cytosol. D-glucose-6-phosphate:NADP+ 1-oxidoreductase (EC 1.1.1.363, 1.1.1.49), encoded by 29397_._11_._peg_._1711.

superpathway of pentose and pentitol degradation
- D-Arabinonate <-> H2O + 2-Dehydro-3-deoxy-D-xylonate in the cytosol. D-Arabinonate hydro-lyase (EC 4.2.1.5), encoded by 29397_._11_._peg_._1230.

enterobacterial common antigen biosynthesis
- UDP-N-acetylglucosamine + Undecaprenylphosphate -> UMP + Undecaprenyl diphospho N-acetyl-glucosamine in the cytosol. UDP-N-acetyl-D-glucosamine:undecaprenyl-phosphate N-acetyl-D-glucosamine phosphotransferase (EC 2.7.8.33), no gene assigned.

superpathway of chorismate metabolism
- 1-4-Dihydroxy-2-naphthoate + Farnesylfarnesylgeraniol -> CO2 + PPi + 2-Demethylmenaquinol 8 in the cytosol. 1,4-dihydroxy-2-naphthoate octaprenyltransferase (EC 2.5.1.74), no gene assigned.

L-isoleucine degradation I
- NAD + CoA + 3MOP -> NADH + CO2 + 2-Methylbutyryl-CoA in the cytosol. (S)-3-methyl-2-oxopentanoate:NAD+ 2-oxidoreductase (CoA-methylbutanoylating) (EC 1.2.1.-, 1.2.1.25), no gene assigned.

glycine betaine biosynthesis IV (from glycine)
- S-Adenosyl-homocysteine + H+ + BET -> S-Adenosyl-L-methionine + Dimethylglycine in the cytosol. S-adenosyl-L-methionine:N,N-dimethylglycine N-methyltransferase (EC 2.1.1.-, 2.1.1.157, 2.1.1.161), no gene assigned.
- S-Adenosyl-homocysteine + H+ + Dimethylglycine -> S-Adenosyl-L-methionine + Sarcosine in the cytosol. S-adenosyl-L-methionine:sarcosine N-methyltransferase (EC 2.1.1.-, 2.1.1.156, 2.1.1.157), no gene assigned.

L-leucine degradation I
- NAD + CoA + 4MOP -> NADH + CO2 + Isovaleryl-CoA in the cytosol. 4-methyl-2-oxopentanoate:NAD+ oxidoreductase (CoA-mehtylpropanoylating) (EC 1.2.1.25), no gene assigned.